A KEGG organism pathway
Organism: Saccharolobus islandicus L.S.2.15 (Prokaryotes > Archaea > Thermoproteota > Saccharolobus)
Derived from the reference map by orthology, which does not show that the pathway is active here.

Reactions
Succinate + Quinone => Fumarate + Hydroquinone. Quinone + Succinate <=> Hydroquinone + Fumarate (R02164, EC 1.3.5.1). Catalysed by succinate dehydrogenase flavoprotein subunit: LS215_0186; succinate dehydrogenase iron-sulfur subunit: LS215_0187; succinate dehydrogenase cytochrome b subunit: LS215_0188; succinate dehydrogenase subunit D: LS215_0189.
Ubiquinone + NADH + H+ => Ubiquinol + NAD+. Ubiquinone + NADH + H+ + 4 H+ <=> Ubiquinol + NAD+ + 4 H+ (R11945, EC 7.1.1.2). Catalysed by NADH-quinone oxidoreductase subunit A: LS215_1919; NADH-quinone oxidoreductase subunit B: LS215_1580; NADH-quinone oxidoreductase subunit C: LS215_1918; NADH-quinone oxidoreductase subunit D: LS215_1917; NADH-quinone oxidoreductase subunit H: LS215_1916; NADH-quinone oxidoreductase subunit I: LS215_1915; NADH-quinone oxidoreductase subunit J: LS215_1914; NADH-quinone oxidoreductase subunit K: LS215_1913; NADH-quinone oxidoreductase subunit N: LS215_1911; NADH-quinone oxidoreductase subunit L/M: LS215_1912.

Other genes on the map
LS215_1588: protoheme IX farnesyltransferase [K02257; EC 2.5.1.141]
LS215_2555: cytochrome c oxidase subunit II [K02826; EC 7.1.1.5]
LS215_2819: quinol oxidase (SoxABC), cytochrome b subunit, C-terminal part (SoxC) [K24007]
LS215_2818: Cytochrome b/b6 domain protein [K24008]
LS215_2817: cytochrome c oxidase subunit I [K24009; EC 7.1.1.4]
LS215_2816: cytochrome c oxidase subunit II [K24010; EC 7.1.1.4]
LS215_2551: Cytochrome-c oxidase [K24011; EC 7.1.1.4]
LS215_1674: ATP synthase, A subunit [K02117; EC 7.1.2.2, 7.2.2.1]
LS215_1673: ATP synthase, B subunit [K02118]
LS215_1672: V-type ATPase, D subunit [K02120]
LS215_1675: H+transporting two-sector ATPase E subunit [K02121]
LS215_1676: Vacuolar H+transporting two-sector ATPase F subunit [K02122]
LS215_1677: V-type ATPase 116 kDa subunit [K02123]
LS215_1670: H+transporting two-sector ATPase C subunit [K02124]
LS215_0955: plasma-membrane proton-efflux P-type ATPase [K01535; EC 7.1.2.1]
LS215_0214: Inorganic diphosphatase [K01507; EC 3.6.1.1]

Compounds on the reference map, across all species
H2O; ATP; NAD+; NADH; Oxygen; ADP; Orthophosphate; Diphosphate; Succinate; FMN; H+; Fumarate; Ubiquinol; Ubiquinone; Cytochrome c; Triphosphate

The pathway described above: Oxidative phosphorylation - Saccharolobus islandicus L.S.2.15
KEGG pathway sis00190
Class: Metabolism > Energy metabolism

Modules complete in this genome
Succinate dehydrogenase, prokaryotes (M00149)
